Reactions with no subsystem in Staphylococcus aureus subsp. aureus USA300 (part 3 of 4)
Subsystem of Staphylococcus_aureus_subsp._aureus_USA300_SEED_model (yw595/SEED), a genome-scale metabolic model of Staphylococcus aureus subsp. aureus USA300. It holds 601 reactions and 239 genes.

288. Salicin 6-phosphate glucohydrolase, EC 3.2.1.86
   H2O + Salicin-6P <=> D-glucose-6-phosphate + Saligenin  (cytosol)
   Genes: peg.2034

289. Arbutin 6-phosphate glucohydrolase, EC 3.2.1.86
   H2O + Arbutin-6P <=> D-glucose-6-phosphate + Quinol  (cytosol)
   Genes: peg.2034

290. FACOAL170(ISO), EC 6.2.1.3
   ATP + CoA + H+ + fa11 => PPi + AMP + fa11coa  (cytosol)
   Genes: (peg.1837) or (peg.639)

291. L-Arabinose-ABC transport
   H2O [cytosol] + ATP [cytosol] + L-Arabinose [extracellular] => ADP [cytosol] + Phosphate [cytosol] + H+ [cytosol] + L-Arabinose [cytosol]
   Genes: peg.1817

292. L-Arabitol:NADP+ 1-oxidoreductase, EC 1.1.1.21
   NADP + L-Lyxitol <=> NADPH + H+ + L-Arabinose  (cytosol)
   Genes: (peg.1487) or (peg.1372)

293. Dipeptide transport via ABC system (met-ala), EC 3.A.1.5.-
   H2O [cytosol] + ATP [cytosol] + met-L-ala-L [extracellular] => ADP [cytosol] + Phosphate [cytosol] + H+ [cytosol] + met-L-ala-L [cytosol]
   Genes: peg.745 and peg.1662

294. L-Glutamine-ABC transport, EC 3.6.3.21, 7.4.2.1
   H2O [cytosol] + ATP [cytosol] + L-Glutamine [extracellular] => ADP [cytosol] + Phosphate [cytosol] + L-Glutamine [cytosol] + H+ [cytosol]
   Genes: peg.1596

295. Carbon-dioxide:L-glutamine amido-ligase (ADP-forming,, EC 6.3.5.5
   H2O + 2 ATP + L-Glutamine + H2CO3 => 2 ADP + Phosphate + L-Glutamate + H+ + Carbamoylphosphate  (cytosol)
   Genes: peg.136 and peg.136 and peg.137

296. GLUt4i
   L-Glutamate [extracellular] + Na+_Na [extracellular] <=> L-Glutamate [cytosol] + Na+_Na [cytosol]
   Genes: peg.2236

297. glutathione hydralase (periplasmic), EC 2.3.2.2
   H2O + GSH <=> L-Glutamate + Cys-Gly  (cytosol)
   Genes: peg.1663

298. (5-Glutamyl)-peptide:amino-acid 5-glutamyltransferase, EC 2.3.2.2
   L-Glutamate + L-3-Cyanoalanine <=> H2O + gamma-Glutamyl-beta-cyanoalanine  (cytosol)
   Genes: peg.1663

299. GLUt2
   L-Glutamate [extracellular] + H+ [extracellular] <=> L-Glutamate [cytosol] + H+ [cytosol]
   Genes: peg.347

300. (5-Glutamyl)-peptide:amino-acid 5-glutamyltransferase, EC 2.3.2.2
   L-Glutamate + H+ + L-3-Cyanoalanine => H2O + CO2 + gamma-Glutamyl-3-aminopropiononitrile  (cytosol)
   Genes: peg.1663

301. N-Succinyl-L-2,6-diaminoheptanedioate:2-ocoglytarate, EC 2.6.1.17
   2-Oxoglutarate + N-Succinyl-L-2,6-diaminopimelate <=> L-Glutamate + N-Succinyl-L-2-amino-6-oxopimelate  (cytosol)
   Genes: peg.1440

302. 4-Hydroxy-L-glutamate:2-oxoglutarate aminotransferase, EC 2.6.1.23
   2-Oxoglutarate + 4-Hydroxy-L-glutamate <=> L-Glutamate + 4-Hydroxy-2-oxoglutarate  (cytosol)
   Genes: peg.2134

303. 10-Formyltetrahydrofolate:L-glutamate ligase (ADP-forming), EC 6.3.2.12
   ATP + L-Glutamate + 10-Formyltetrahydrofolate => ADP + Phosphate + H+ + 10-Formyl-THF-L-glutamate  (cytosol)
   Genes: peg.689

304. N2-Acetyl-L-ornithine:2-oxoglutarate aminotransferase, EC 2.6.1.11
   2-Oxoglutarate + N-Acetylornithine <=> L-Glutamate + 2-Acetamido-5-oxopentanoate  (cytosol)
   Genes: AUTOCOMPLETION

305. Sodium-alaninie symporter
   L-Alanine [extracellular] + Na+_Na [extracellular] <=> L-Alanine [cytosol] + Na+_Na [cytosol]
   Genes: peg.1316

306. UDP-N-acetylmuramate:L-alanine ligase (ADP-forming), EC 6.3.2.8
   ATP + L-Alanine + UDP-MurNAc => ADP + Phosphate + H+ + UDP-N-acetylmuramoyl-L-alanine  (cytosol)
   Genes: peg.1026

307. UDP-N-acetylmuramoyl-L-alanine:D-glutamate ligase(ADP-forming), EC 6.3.2.9
   ATP + D-Glutamate + UDP-N-acetylmuramoyl-L-alanine => ADP + Phosphate + H+ + UDP-N-acetylmuramoyl-L-alanyl-D-glutamate  (cytosol)
   Genes: peg.2505

308. Carbamoyl-phosphate:L-aspartate carbamoyltransferase, EC 2.1.3.2
   L-Aspartate + Carbamoylphosphate => Phosphate + 2 H+ + N-Carbamoyl-L-aspartate  (cytosol)
   Genes: peg.134

309. (S)-Dihydroorotate amidohydrolase, EC 3.5.2.3
   H2O + S-Dihydroorotate <=> H+ + N-Carbamoyl-L-aspartate  (cytosol)
   Genes: peg.135

310. Dipeptide transport via ABC system (ala-leu), EC 3.6.3.23, 3.A.1.5.-
   H2O [cytosol] + ATP [cytosol] + Ala-Leu [extracellular] => ADP [cytosol] + Phosphate [cytosol] + H+ [cytosol] + Ala-Leu [cytosol]
   Genes: peg.745 and peg.1662

311. 6-Amino-2-oxohexanoate cyclation
   2-Oxo-6-aminocaproate => H2O + H+ + delta1-Piperideine-2-carboxylate  (cytosol)
   Genes: UNIVERSAL

312. Deoxyribose transport via ABC system, EC 3.6.3.17
   H2O [cytosol] + ATP [cytosol] + Thyminose [extracellular] => ADP [cytosol] + Phosphate [cytosol] + H+ [cytosol] + Thyminose [cytosol]
   Genes: peg.2192

313. magnesium transport in/out via permease (no H+), EC 1.A.35.-.-
   Mg_Mg [extracellular] => Mg_Mg [cytosol]
   Genes: UNIVERSAL

314. 2,3-Dihydroxy-3-methylbutanoate:NADP+ oxidoreductase (isomerizing), EC 1.1.1.86
   NADPH + H+ + ALCTT <=> NADP + 2,3-Dihydroxy-isovalerate  (cytosol)
   Genes: peg.181

315. GTP:cytidine 5'-phosphotransferase, EC 2.7.1.48
   GTP + Cytidine <=> GDP + CMP  (cytosol)
   Genes: peg.321

316. L-methionine R-oxide transport via ABC system
   H2O [cytosol] + ATP [cytosol] + L-methionine R-oxide [extracellular] => ADP [cytosol] + Phosphate [cytosol] + H+ [cytosol] + L-methionine R-oxide [cytosol]
   Genes: (peg.2468 and peg.2469 and peg.2470 and peg.2468 and peg.81 and peg.82) or (peg.81 and peg.82 and peg.83 and peg.2468 and peg.81 and peg.82) or (peg.2468 and peg.2469 and peg.2470 and peg.81 and peg.81 and peg.82) or (peg.81 and peg.82 and peg.83 and peg.81 and peg.81 and peg.82) or (peg.2468 and peg.2469 and peg.2470 and peg.721 and peg.81 and peg.82) or (peg.81 and peg.82 and peg.83 and peg.721 and peg.81 and peg.82) or (peg.2468 and peg.2469 and peg.2470 and peg.2468 and peg.2468 and peg.2469) or (peg.81 and peg.82 and peg.83 and peg.2468 and peg.2468 and peg.2469) or (peg.2468 and peg.2469 and peg.2470 and peg.81 and peg.2468 and peg.2469) or (peg.81 and peg.82 and peg.83 and peg.81 and peg.2468 and peg.2469) or (peg.2468 and peg.2469 and peg.2470 and peg.721 and peg.2468 and peg.2469) or (peg.81 and peg.82 and peg.83 and peg.721 and peg.2468 and peg.2469)

317. isopentadecanoyl-lipoteichoic acid synthesis (n=24), linked, glucose substituted, EC 2.4.1.52
   24 UDP-glucose + Isopentadecanoyllipoteichoic acid (n=24), linked, unsubstituted <=> 24 UDP + Isopentadecanoyllipoteichoic acid (n=24), linked, glucose substituted  (cytosol)
   Genes: (peg.1505) or (peg.630)

318. iron (III) dicitrate transport via ABC system
   H2O [cytosol] + ATP [cytosol] + 2 Citrate [extracellular] + fe3 [extracellular] => ADP [cytosol] + Phosphate [cytosol] + H+ [cytosol] + 2 Citrate [cytosol] + fe3 [cytosol]
   Genes: peg.914

319. Fe(II):oxygen oxidoreductase, EC 1.16.3.1
   O2 + 4 H+ + 4 Fe2+ <=> 2 H2O + 4 fe3  (cytosol)
   Genes: peg.699

320. isoheptadecanoyl-UDP-glucosyltransferase (monoglucosyl)
   UDP-glucose + 1,2-Diisoheptadecanoyl-sn-glycerol <=> UDP + Monoglucosyl-1,2 diisoheptadecanoylglycerol  (cytosol)
   Genes: peg.1320

321. isoheptadecanoyl-UDP-glucosyltransferase (diglucosyl)
   UDP-glucose + Monoglucosyl-1,2 diisoheptadecanoylglycerol <=> UDP + Diglucosyl-1,2 diisoheptadecanoylglycerol  (cytosol)
   Genes: peg.1320

322. isoheptadecanoyl-lipoteichoic acid synthesis (n=24), linked, unsubstituted, EC 2.7.8.12
   24 CDPglycerol + Diglucosyl-1,2 diisoheptadecanoylglycerol <=> 24 CMP + Isoheptadecanoyllipoteichoic acid (n=24), linked, unsubstituted  (cytosol)
   Genes: INITIALGAPFILLING

323. isoheptadecanoyl-lipoteichoic acid synthesis (n=24), linked, N-acetylglucosamine substituted, EC 2.7.8.-
   24 UDP-N-acetylglucosamine + Isoheptadecanoyllipoteichoic acid (n=24), linked, unsubstituted <=> 24 UDP + Isoheptadecanoyllipoteichoic acid (n=24), linked, N-acetyl-D-glucosamine  (cytosol)
   Genes: peg.2037

324. isoheptadecanoyl-lipoteichoic acid synthesis (n=24), unlinked, D-alanine substituted
   24 ATP + 24 D-Alanine + Isoheptadecanoyllipoteichoic acid (n=24), linked, unsubstituted => 24 PPi + 24 AMP + Isoheptadecanoyllipoteichoic acid (n=24), linked, D-alanine substituted  (cytosol)
   Genes: peg.658

325. isoheptadecanoyl-lipoteichoic acid synthesis (n=24), linked, glucose substituted, EC 2.4.1.52
   24 UDP-glucose + Isoheptadecanoyllipoteichoic acid (n=24), linked, unsubstituted <=> 24 UDP + Isoheptadecanoyllipoteichoic acid (n=24), linked, glucose substituted  (cytosol)
   Genes: (peg.1505) or (peg.630)

326. Hypoxanthine ion-coupled transport
   H+ [extracellular] + HYXN [extracellular] <=> H+ [cytosol] + HYXN [cytosol]
   Genes: peg.1782

327. ATP:lipoate adenylyltransferase, EC 2.7.7.63
   ATP + H+ + Lipoate <=> PPi + Lipoyl-AMP  (cytosol)
   Genes: (peg.651) or (peg.2334) or (peg.1330) or (peg.60)

328. rxn03906, EC 1.14.13.1
   NADH + O2 + 2 H+ + 1-Hydroxy-2-naphthoate => H2O + NAD + CO2 + 1,2-Naphthalenediol  (cytosol)
   Genes: peg.2165

329. 2-(beta-D-Glucosyl)-sn-glycerol ABC transport
   H2O [cytosol] + ATP [cytosol] + 2-(beta-D-Glucosyl)-sn-glycerol [extracellular] => ADP [cytosol] + Phosphate [cytosol] + H+ [cytosol] + 2-(beta-D-Glucosyl)-sn-glycerol [cytosol]
   Genes: peg.1817

330. 2',3'-Cyclic GMP 3'-nucleotidohydrolase, EC 3.1.4.16
   H2O + 2',3'-Cyclic GMP => Gp  (cytosol)
   Genes: (peg.1274) or (peg.1327)

331. NCAIR synthetase and NCAIR mutase
   ATP + H2CO3 + AIR => ADP + Phosphate + H+ + 5'-Phosphoribosyl-4-carboxy-5-aminoimidazole  (cytosol)
   Genes: peg.1694 and peg.1694 and peg.1695

332. ATP synthase (four protons for one ATP), EC 3.6.3.14, 7.1.2.2
   ADP [cytosol] + Phosphate [cytosol] + 4 H+ [extracellular] <=> H2O [cytosol] + ATP [cytosol] + 3 H+ [cytosol]
   Genes: peg.493 and peg.494 and peg.495 and peg.496 and peg.497 and peg.498 and peg.499 and peg.493 and peg.494 and peg.495 and peg.493 and peg.494 and peg.495 and peg.496 and peg.497 and peg.498 and peg.493 and peg.494 and peg.495 and peg.496 and peg.497 and peg.493 and peg.494 and peg.495 and peg.496 and peg.493 and peg.494 and peg.495 and peg.496 and peg.497 and peg.498 and peg.499 and peg.500 and peg.493 and peg.494 and peg.493

333. ATP:Sedoheptulose 7-phosphate 1-phosphotransferase, EC 2.7.1.11
   ATP + Sedoheptulose7-phosphate <=> ADP + Sedoheptulose 1,7-bisphosphate  (cytosol)
   Genes: peg.854

334. Ribonucleotide reductase: GTP, EC 1.17.4.2
   GTP + trdrd => H2O + dGTP + trdox  (cytosol)
   Genes: peg.1812

335. isopentadecanoyl-UDP-glucosyltransferase (monoglucosyl)
   UDP-glucose + 1,2-Diisopentadecanoyl-sn-glycerol <=> UDP + Monoglucosyl-1,2 diisopentadecanoylglycerol  (cytosol)
   Genes: peg.1320

336. isopentadecanoyl-UDP-glucosyltransferase (diglucosyl)
   UDP-glucose + Monoglucosyl-1,2 diisopentadecanoylglycerol <=> UDP + Diglucosyl-1,2 diisopentadecanoylglycerol  (cytosol)
   Genes: peg.1320

337. Vitamin ABC transport
   H2O [cytosol] + ATP [cytosol] + Vitamin B12 [extracellular] => ADP [cytosol] + Phosphate [cytosol] + H+ [cytosol] + Vitamin B12 [cytosol]
   Genes: peg.913

338. salicylate,NADH:oxygen oxidoreductase, EC 1.14.13.1
   NADH + O2 + 2 H+ + 4-Hydroxymethylsalicylate => H2O + NAD + CO2 + 4-Hydroxymethylcatechol  (cytosol)
   Genes: peg.2165

339. Imidazole acetaldehyde:NAD+ oxidoreductase, EC 1.2.1.3
   H2O + NAD + Imidazole acetaldehyde <=> NADH + 2 H+ + 4-Imidazoleacetate  (cytosol)
   Genes: (peg.696) or (peg.1958)

340. SERt2, EC 2.A.42.-.-
   L-Serine [extracellular] + H+ [extracellular] <=> L-Serine [cytosol] + H+ [cytosol]
   Genes: (peg.852) or (peg.597)

341. isohexadecanoyl-UDP-glucosyltransferase (monoglucosyl)
   UDP-glucose + 1,2-Diisohexadecanoyl-sn-glycerol <=> UDP + Monoglucosyl-1,2 diisohexadecanoylglycerol  (cytosol)
   Genes: peg.1320

342. isohexadecanoyl-UDP-glucosyltransferase (diglucosyl)
   UDP-glucose + Monoglucosyl-1,2 diisohexadecanoylglycerol <=> UDP + Diglucosyl-1,2 diisohexadecanoylglycerol  (cytosol)
   Genes: peg.1320

343. FMNH2:NADP+ oxidoreductase, EC 1.5.1.29
   NADP + FMNH2 <=> NADPH + FMN + H+  (cytosol)
   Genes: peg.239

344. FMNH2:NAD+ oxidoreductase, EC 1.5.1.29
   NAD + FMNH2 <=> NADH + FMN + H+  (cytosol)
   Genes: peg.239

345. Fe(III)dicitrate-ABC transport, EC 3.6.3.34, 7.2.2.r
   H2O [cytosol] + ATP [cytosol] + Fe(III)dicitrate [extracellular] => ADP [cytosol] + Phosphate [cytosol] + H+ [cytosol] + Fe(III)dicitrate [cytosol]
   Genes: peg.914

346. Orthophosphate-ABC transport, EC 3.6.3.27, 3.A.1.7.-, 7.3.2.1
   H2O [cytosol] + ATP [cytosol] + Phosphate [extracellular] <=> ADP [cytosol] + 2 Phosphate [cytosol] + H+ [cytosol]
   Genes: peg.1344 and peg.1344 and peg.1346 and peg.1344 and peg.1346 and peg.1347

347. 3-Oxooctodecanoyl-ACP:malonyl-[acyl-carrier-protein] C-acyltransferase (decarboxylating), EC 2.3.1.0
   H+ + hexadecanoyl-acp + Malonyl-acyl-carrierprotein- => CO2 + ACP + 3-Oxooctodecanoyl-ACP  (cytosol)
   Genes: peg.1120 and peg.1120 and peg.1121

348. 3-Hydroxyoctodecanoyl-ACP:NADP+ oxidoreductase, EC 1.1.1.0
   NADPH + H+ + 3-Oxooctodecanoyl-ACP <=> NADP + 3-Hydroxyoctodecanoyl-ACP  (cytosol)
   Genes: peg.464

349. trans-Octodec-2-enoyl-ACP hydro-lyase, EC 4.2.1.0
   3-Hydroxyoctodecanoyl-ACP <=> H2O + trans-Octodec-2-enoyl-ACP  (cytosol)
   Genes: peg.490

350. trans-Octodec-2-enoyl-ACP:NAD+ oxidoreductase (A-specific), EC 1.3.1.0
   NADH + H+ + trans-Octodec-2-enoyl-ACP => NAD + Octodecanoyl-ACP  (cytosol)
   Genes: peg.1314

351. myristoyl-UDP-glucosyltransferase (monoglucosyl)
   UDP-glucose + 1,2-Diacyl-sn-glycerol ditetradecanoyl <=> UDP + Monoglucosyl-1,2 dimyristoylglycerol  (cytosol)
   Genes: peg.1320

352. myristoyl-UDP-glucosyltransferase (diglucosyl)
   UDP-glucose + Monoglucosyl-1,2 dimyristoylglycerol <=> UDP + Diglucosyl-1,2 dimyristoylglycerol  (cytosol)
   Genes: peg.1320

353. iron (II) transport via ABC system
   H2O [cytosol] + ATP [cytosol] + Fe2+ [extracellular] => ADP [cytosol] + Phosphate [cytosol] + H+ [cytosol] + Fe2+ [cytosol]
   Genes: UNIVERSAL

354. (S)-3-Hydroxytetradecanoyl-CoA hydro-lyase, EC 4.2.1.17
   (S)-3-Hydroxytetradecanoyl-CoA <=> H2O + (2E)-Tetradecenoyl-CoA  (cytosol)
   Genes: peg.1835

355. acyl-CoA dehydrogenase (tetradecanoyl-CoA), EC 1.3.99.3
   NADH + H+ + (2E)-Tetradecenoyl-CoA => NAD + Myristoyl-CoA  (cytosol)
   Genes: (peg.1974) or (peg.1467)

356. arsenite transporter via uniport
   Arsenite [cytosol] <=> Arsenite [extracellular]
   Genes: peg.1211

357. UDPglucose pyrophosphohydrolase, EC 3.6.1.8
   H2O + UDP-glucose => Glucose-1-phosphate + UMP  (cytosol)
   Genes: peg.114

358. 2'-Deoxycytidine diphosphate:oxidized-thioredoxin 2'-oxidoreductase, EC 1.17.4.1
   CDP + trdrd => H2O + dCDP + trdox  (cytosol)
   Genes: peg.1681 and peg.1682 and peg.1681 and peg.1681 and peg.1682 and peg.1683

359. betaine (glycine betaine) transport in/out via proton symport, EC 2.A.1.6.-
   H+ [extracellular] + BET [extracellular] <=> H+ [cytosol] + BET [cytosol]
   Genes: (peg.1045) or (peg.1155)

360. myristoyl-lipoteichoic acid synthesis (n=24), linked, glucose substituted, EC 2.4.1.52
   24 UDP-glucose + Myristoyllipoteichoic acid (n=24), linked, unsubstituted <=> 24 UDP + Myristoyllipoteichoic acid (n=24), linked, glucose substituted  (cytosol)
   Genes: (peg.1505) or (peg.630)

361. rxn05023, EC 3.1.2.-
   H2O + 1,4-Dihydroxy-2-naphthoyl-CoA => CoA + H+ + 1-4-Dihydroxy-2-naphthoate  (cytosol)
   Genes: UNIVERSAL

362. 1,4-dihydroxy-2-naphthoate octaprenyltransferase, EC 2.5.1.74
   H+ + 1-4-Dihydroxy-2-naphthoate + Farnesylfarnesylgeraniol => CO2 + PPi + 2-Demethylmenaquinol 8  (cytosol)
   Genes: peg.1510

363. fumarate reductase, EC 1.3.99.1
   Fumarate + 2-Demethylmenaquinol 8 <=> Succinate + 2-Demethylmenaquinone 8  (cytosol)
   Genes: peg.2291

364. fumarate reductase, EC 1.3.99.1
   Fumarate + Menaquinol 8 <=> Succinate + Menaquinone 8  (cytosol)
   Genes: peg.2291 and peg.2292

365. succinate dehydrogenase (irreversible), EC 1.3.99.1
   Succinate + Ubiquinone-8 <=> Fumarate + Ubiquinol-8  (cytosol)
   Genes: peg.2291 and peg.2292

366. Isocitrate glyoxylate-lyase, EC 4.1.3.1
   Isocitrate <=> Succinate + Glyoxalate  (cytosol)
   Genes: AUTOCOMPLETION

367. aldehyde dehydrogenase (glyoxylate, NAD)
   H2O + NAD + Glyoxalate <=> NADH + 2 H+ + Oxalate  (cytosol)
   Genes: (peg.696) or (peg.1958)

368. NADH dehydrogenase (menaquinone-8 & 0 protons), EC 1.6.5.3
   NADH + H+ + Menaquinone 8 => NAD + Menaquinol 8  (cytosol)
   Genes: peg.787

369. NADH dehydrogenase (demethylmenaquinone-8 & 0 protons), EC 1.6.5.2, 1.6.5.3
   NADH + H+ + 2-Demethylmenaquinone 8 => NAD + 2-Demethylmenaquinol 8  (cytosol)
   Genes: peg.787

370. S-adenosylmethione:2-demethylmenaquinone methyltransferase
   S-Adenosyl-L-methionine + 2-Demethylmenaquinone 8 => S-Adenosyl-homocysteine + H+ + Menaquinone 8  (cytosol)
   Genes: (peg.1734) or (peg.2190)

371. Methyltransferase, EC 2.1.1.-
   S-Adenosyl-homocysteine + H+ + 5-Methyltetrahydropteroyltri-L-glutamate <=> S-Adenosyl-L-methionine + Tetrahydropteroyltri-L-glutamate  (cytosol)
   Genes: peg.253

372. 2-octaprenyl-6-hydroxyphenol methylase, EC 2.1.1.64
   S-Adenosyl-L-methionine + 2-Octaprenyl-6-hydroxyphenol <=> S-Adenosyl-homocysteine + H+ + 2-Octaprenyl-6-methoxyphenol  (cytosol)
   Genes: AUTOCOMPLETION

373. 3-demethylubiquinone-9 3-o-methyltransferase, EC 2.1.1.64
   S-Adenosyl-L-methionine + 2-Octaprenyl-3-methyl-5-hydroxy-6-methoxy-1,4-benzoquinone <=> S-Adenosyl-homocysteine + Ubiquinone-8  (cytosol)
   Genes: AUTOCOMPLETION

374. 2-octaprenyl-6-methoxyphenol hydroxylase
   O2 + 2-Octaprenyl-6-methoxyphenol => H2O + 2-Octaprenyl-6-methoxy-1,4-benzoquinone  (cytosol)
   Genes: AUTOCOMPLETION

375. rxn04133
   H2O + 5-Hydroxyisourate => CO2 + Allantoin  (cytosol)
   Genes: none (spontaneous)

376. FACOAL140(ISO), EC 6.2.1.3
   ATP + CoA + H+ + fa1 => PPi + AMP + fa1coa  (cytosol)
   Genes: (peg.1837) or (peg.639)

377. Ribonucleotide reductase: ATP, EC 1.17.4.2
   ATP + trdrd => H2O + dATP + trdox  (cytosol)
   Genes: peg.1812

378. Cobalt-ABC transport
   H2O [cytosol] + ATP [cytosol] + Co2+ [extracellular] => ADP [cytosol] + Phosphate [cytosol] + H+ [cytosol] + Co2+ [cytosol]
   Genes: peg.1414

379. chlorideion transport out via diffusion
   Cl- [extracellular] <=> Cl- [cytosol]
   Genes: UNIVERSAL

380. 3-Phospho-D-glyceroyl phosphate phosphohydrolase, EC 3.6.1.7
   H2O + 1,3-Bisphospho-D-glycerate => Phosphate + 2 H+ + 3-Phosphoglycerate  (cytosol)
   Genes: peg.1361

381. Biotin ABC transporter
   H2O [cytosol] + ATP [cytosol] + BIOT [extracellular] => ADP [cytosol] + Phosphate [cytosol] + H+ [cytosol] + BIOT [cytosol]
   Genes: peg.1971

382. NADH dehydrogenase (ubiquinone-8 ), EC 1.6.5.2, 1.6.5.3, 1.6.5.9
   NADH + H+ + Ubiquinone-8 => NAD + Ubiquinol-8  (cytosol)
   Genes: peg.787

383. Dipeptide transport via ABC system (gly-glu)
   H2O [cytosol] + ATP [cytosol] + gly-glu-L [extracellular] => ADP [cytosol] + Phosphate [cytosol] + H+ [cytosol] + gly-glu-L [cytosol]
   Genes: peg.745 and peg.1662

384. manganese transport in via proton symport, EC 2.A.55.-.-
   Mn2+ [extracellular] + H+ [extracellular] => Mn2+ [cytosol] + H+ [cytosol]
   Genes: peg.1882

385. rxn07468, EC 1.14.99.-
   Dehydrosqualene => 6 H+ + 4,4'-Diaponeurosporene  (cytosol)
   Genes: peg.1441

386. Urea-1-carboxylate amidohydrolase, EC 3.5.1.54
   H2O + 3 H+ + Allophanate => 2 CO2 + 2 NH3  (cytosol)
   Genes: peg.318 and peg.319 and peg.318

387. Manganese-ABC transport, EC 3.6.3.35, 3.A.1.15.-, 7.2.2.c
   H2O [cytosol] + ATP [cytosol] + Mn2+ [extracellular] => ADP [cytosol] + Phosphate [cytosol] + Mn2+ [cytosol] + H+ [cytosol]
   Genes: peg.932 and peg.933 and peg.934 and peg.932 and peg.933 and peg.932

388. molybdate transport via ABC system, EC 3.6.3.29, 3.A.1.8.-
   H2O [cytosol] + ATP [cytosol] + Molybdate [extracellular] => ADP [cytosol] + Phosphate [cytosol] + H+ [cytosol] + Molybdate [cytosol]
   Genes: peg.1968 and peg.1969 and peg.1968

389. Unbranched phosphatidylglycerol synthesis
   0.0005013 Phosphatidylglycerol ditetradecanoyl + 0.0004623 Phosphatidylglycerol dihexadecanoyl + 0.000429 Phosphatidylglycerol dioctadecanoyl <=> Unbranched phosphatidylglycerol  (cytosol)
   Genes: UNIVERSAL

390. (S)-3-Hydroxyhexadecanoyl-CoA:NAD+ oxidoreductase, EC 1.1.1.35
   NAD + (S)-3-Hydroxyhexadecanoyl-CoA <=> NADH + H+ + 3-Oxopalmitoyl-CoA  (cytosol)
   Genes: (peg.1835) or (peg.2582)

391. EX_pro_L_e
   L-Proline [extracellular] <=> L-Proline [cytosol]
   Genes: peg.638

392. D-serine transport in/out via proton symport, EC 2.A.3.1.-
   H+ [extracellular] + D-Serine [extracellular] <=> H+ [cytosol] + D-Serine [cytosol]
   Genes: (peg.852) or (peg.597)

393. copper transport out via proton antiport
   Cu2+ [cytosol] + H+ [extracellular] <=> Cu2+ [extracellular] + H+ [cytosol]
   Genes: UNIVERSAL

394. Zinc-ABC transport, EC 3.A.1.15.-, 7.2.2.s
   H2O [cytosol] + ATP [cytosol] + Zn2+ [extracellular] => ADP [cytosol] + Phosphate [cytosol] + Zn2+ [cytosol] + H+ [cytosol]
   Genes: peg.2525 and peg.2526 and peg.2525

395. rxn04132
   H2O + 5-Hydroxyisourate => CO2 + (R)-Allantoin  (cytosol)
   Genes: none (spontaneous)

396. (S)-Hydroxyoctanoyl-CoA:NAD+ oxidoreductase, EC 1.1.1.35
   NAD + (S)-Hydroxyoctanoyl-CoA <=> NADH + H+ + 3-Oxooctanoyl-CoA  (cytosol)
   Genes: (peg.1835) or (peg.2582)

397. 4-Nitrophenyl phosphate phosphohydrolase, EC 3.1.3.1
   H2O + 4-Nitrophenyl phosphate => Phosphate + H+ + PNP  (cytosol)
   Genes: peg.1986

398. FACOAL150(anteiso), EC 6.2.1.3
   ATP + CoA + H+ + fa4 => PPi + AMP + fa4coa  (cytosol)
   Genes: (peg.1837) or (peg.639)

399. (S)-3-hydroxyacyl-CoA:NAD+ oxidoreductase, EC 1.1.1.35
   NAD + (3S)-3-Hydroxyadipyl-CoA <=> NADH + H+ + 3-Oxoadipyl-CoA  (cytosol)
   Genes: (peg.1835) or (peg.2582)

400. 4-Aminobutyraldehyde:NAD+ oxidoreductase, EC 1.2.1.3
   H2O + NADP + 4-Aminobutanal <=> NADPH + 2 H+ + GABA  (cytosol)
   Genes: (peg.696) or (peg.1958)

401. 4-aminobutanal:NAD+ 1-oxidoreductase, EC 1.2.1.3
   H2O + NAD + 4-Aminobutanal <=> NADH + 2 H+ + GABA  (cytosol)
   Genes: (peg.696) or (peg.1958)

402. (S)-3-Hydroxydodecanoyl-CoA:NAD+ oxidoreductase, EC 1.1.1.35
   NAD + (S)-3-Hydroxydodecanoyl-CoA <=> NADH + H+ + 3-Oxododecanoyl-CoA  (cytosol)
   Genes: (peg.1835) or (peg.2582)

403. Dipeptide transport via ABC system (cgly), EC 3.6.3.23, 3.A.1.5.-
   H2O [cytosol] + ATP [cytosol] + Cys-Gly [extracellular] => ADP [cytosol] + Phosphate [cytosol] + H+ [cytosol] + Cys-Gly [cytosol]
   Genes: peg.745 and peg.1662

404. carbamate hydro-lyase, EC 4.2.1.104
   2 H+ + Carbamate <=> CO2 + NH3  (cytosol)
   Genes: none (spontaneous)

405. palmitoyl-UDP-glucosyltransferase (monoglucosyl)
   UDP-glucose + 1,2-Diacyl-sn-glycerol dihexadecanoyl <=> UDP + Monoglucosyl-1,2 dipalmitoylglycerol  (cytosol)
   Genes: peg.1320

406. palmitoyl-UDP-glucosyltransferase (diglucosyl)
   UDP-glucose + Monoglucosyl-1,2 dipalmitoylglycerol <=> UDP + Diglucosyl-1,2 dipalmitoylglycerol  (cytosol)
   Genes: peg.1320

407. Arsenate transporter
   Arsenate [cytosol] => Arsenate [extracellular]
   Genes: peg.1211

408. palmitoyl-lipoteichoic acid synthesis (n=24), linked, N-acetylglucosamine substituted, EC 2.7.8.-
   24 UDP-N-acetylglucosamine + Palmitoyllipoteichoic acid (n=24), linked, unsubstituted <=> 24 UDP + Palmitoyllipoteichoic acid (n=24), linked, N-acetyl-D-glucosamine  (cytosol)
   Genes: peg.2037

409. myristoyl-lipoteichoic acid synthesis (n=24), linked, N-acetylglucosamine substituted, EC 2.7.8.-
   24 UDP-N-acetylglucosamine + Myristoyllipoteichoic acid (n=24), linked, unsubstituted <=> 24 UDP + Myristoyllipoteichoic acid (n=24), linked, N-acetyl-D-glucosamine  (cytosol)
   Genes: peg.2037

410. FACOAL150(ISO), EC 6.2.1.3
   ATP + CoA + H+ + fa3 => PPi + AMP + fa3coa  (cytosol)
   Genes: (peg.1837) or (peg.639)

411. Choline ABC transport
   H2O [cytosol] + ATP [cytosol] + Choline sulfate [extracellular] => ADP [cytosol] + Phosphate [cytosol] + H+ [cytosol] + Choline sulfate [cytosol]
   Genes: peg.604 and peg.605 and peg.715 and peg.716 and peg.604 and peg.605 and peg.715 and peg.604 and peg.604 and peg.605

412. Unbranched phosphatidylethanolamine synthesis
   0.0005249 phosphatidylethanolamine ditetradecanoyl + 0.0004824 phosphatidylethanolamine dihexadecanoyl + 0.0004462 phosphatidylethanolamine dioctadecanoyl <=> Unbranched phosphatidylethanolamine  (cytosol)
   Genes: UNIVERSAL

413. 4-oxalocrotonate tautomerase, EC 5.3.2.-
   2-Hydroxymuconate <=> 4-Oxalocrotonate  (cytosol)
   Genes: peg.1167

414. ATP phosphohydrolase (protein-secreting), EC 3.6.1.3
   H2O + ATP => ADP + Phosphate + H+  (cytosol)
   Genes: none (spontaneous)

415. L-glutamate 5-semialdehyde dehydratase (spontaneous)
   L-Glutamate5-semialdehyde => H2O + H+ + 1-Pyrroline-5-carboxylate  (cytosol)
   Genes: none (spontaneous)

416. Potassium uptake, EC 1.A.1.-.-
   K+ [extracellular] <=> K+ [cytosol]
   Genes: peg.258

417. Ribonucleotide reductase: CTP, EC 1.17.4.2
   CTP + trdrd => H2O + dCTP + trdox  (cytosol)
   Genes: peg.1812

418. 2-Aminoadipate 6-semialdehyde, EC 1.4.1.18
   2-Aminoadipate 6-semialdehyde => H2O + H+ + delta1-Piperideine-6-L-carboxylate  (cytosol)
   Genes: UNIVERSAL

419. Dipeptide transport via ABC system (ala-glu), EC 3.A.1.5.-
   H2O [cytosol] + ATP [cytosol] + ala-L-glu-L [extracellular] => ADP [cytosol] + Phosphate [cytosol] + H+ [cytosol] + ala-L-glu-L [cytosol]
   Genes: peg.745 and peg.1662

420. Dipeptide transport via ABC system (gly-gln), EC 3.6.3.23, 3.A.1.5.-
   H2O [cytosol] + ATP [cytosol] + Gly-Gln [extracellular] => ADP [cytosol] + Phosphate [cytosol] + H+ [cytosol] + Gly-Gln [cytosol]
   Genes: peg.745 and peg.1662

421. rxn03012, EC 3.5.99.-
   L-2-Amino-6-oxopimelate => H2O + H+ + tetrahydrodipicolinate  (cytosol)
   Genes: none (spontaneous)

422. L-Methionine ABC transport, EC 3.6.3.22
   H2O [cytosol] + ATP [cytosol] + L-Methionine [extracellular] => ADP [cytosol] + Phosphate [cytosol] + L-Methionine [cytosol] + H+ [cytosol]
   Genes: (peg.2468 and peg.2469 and peg.2470 and peg.2468 and peg.81 and peg.82) or (peg.81 and peg.82 and peg.83 and peg.2468 and peg.81 and peg.82) or (peg.2468 and peg.2469 and peg.2470 and peg.81 and peg.81 and peg.82) or (peg.81 and peg.82 and peg.83 and peg.81 and peg.81 and peg.82) or (peg.2468 and peg.2469 and peg.2470 and peg.721 and peg.81 and peg.82) or (peg.81 and peg.82 and peg.83 and peg.721 and peg.81 and peg.82) or (peg.2468 and peg.2469 and peg.2470 and peg.2468 and peg.2468 and peg.2469) or (peg.81 and peg.82 and peg.83 and peg.2468 and peg.2468 and peg.2469) or (peg.2468 and peg.2469 and peg.2470 and peg.81 and peg.2468 and peg.2469) or (peg.81 and peg.82 and peg.83 and peg.81 and peg.2468 and peg.2469) or (peg.2468 and peg.2469 and peg.2470 and peg.721 and peg.2468 and peg.2469) or (peg.81 and peg.82 and peg.83 and peg.721 and peg.2468 and peg.2469)

423. H2Ot5
   H2O [cytosol] => H2O [extracellular]
   Genes: none (spontaneous)

424. Branched chain amino acid:H+ symporter (Isoleucine)
   H+ [extracellular] + L-Isoleucine [extracellular] <=> H+ [cytosol] + L-Isoleucine [cytosol]
   Genes: (peg.1364) or (peg.1648) or (peg.2424)

425. isotetradecanoyl-UDP-glucosyltransferase (monoglucosyl)
   UDP-glucose + 1,2-Diisotetradecanoyl-sn-glycerol <=> UDP + Monoglucosyl-1,2 diisotetradecanoylglycerol  (cytosol)
   Genes: peg.1320

426. isotetradecanoyl-UDP-glucosyltransferase (diglucosyl)
   UDP-glucose + Monoglucosyl-1,2 diisotetradecanoylglycerol <=> UDP + Diglucosyl-1,2 diisotetradecanoylglycerol  (cytosol)
   Genes: peg.1320

427. isotetradecanoyl-lipoteichoic acid synthesis (n=24), linked, N-acetylglucosamine substituted, EC 2.7.8.-
   24 UDP-N-acetylglucosamine + Isotetradecanoyllipoteichoic acid (n=24), linked, unsubstituted <=> 24 UDP + Isotetradecanoyllipoteichoic acid (n=24), linked, N-acetyl-D-glucosamine  (cytosol)
   Genes: peg.2037

428. Dipeptide transport via ABC system (gly-asn), EC 3.A.1.5.-
   H2O [cytosol] + ATP [cytosol] + gly-asn-L [extracellular] => ADP [cytosol] + Phosphate [cytosol] + H+ [cytosol] + gly-asn-L [cytosol]
   Genes: peg.745 and peg.1662

429. rxn00734
   0.5 O2 + Phosphate + 2 H+ + 2-Oxobutyrate => H2O + CO2 + Propionyl phosphate  (cytosol)
   Genes: UNIVERSAL

430. (S)-Hydroxydecanoyl-CoA:NAD+ oxidoreductase, EC 1.1.1.35
   NAD + (S)-Hydroxydecanoyl-CoA <=> NADH + H+ + 3-Oxodecanoyl-CoA  (cytosol)
   Genes: (peg.1835) or (peg.2582)

431. FACOAL170(anteiso), EC 6.2.1.3
   ATP + CoA + H+ + fa12 => PPi + AMP + fa12coa  (cytosol)
   Genes: (peg.1837) or (peg.639)

432. cadmium transport out via ABC system, EC 3.6.3.3, 3.6.3.46, 3.A.3.-.-
   H2O [cytosol] + ATP [cytosol] + Cd2+ [cytosol] => ADP [cytosol] + Phosphate [cytosol] + H+ [cytosol] + Cd2+ [extracellular]
   Genes: peg.748

433. Maltotriose transport via ABC system, EC 3.6.3.18
   H2O [cytosol] + ATP [cytosol] + Amylotriose [extracellular] => ADP [cytosol] + Phosphate [cytosol] + H+ [cytosol] + Amylotriose [cytosol]
   Genes: peg.1817 and peg.1818 and peg.1819 and peg.1817 and peg.1818 and peg.1817 and peg.1817 and peg.1818 and peg.1819 and peg.1820

434. GTP 7,8-8,9-dihydrolase, EC 3.5.4.16
   H2O + GTP => Formate + H+ + 7,8-Dihydroneopterin 3'-triphosphate  (cytosol)
   Genes: peg.631

435. Formate:NAD+ oxidoreductase, EC 1.2.1.2
   NAD + Formate => NADH + CO2  (cytosol)
   Genes: peg.2151

436. 2-Amino-4-hydroxy-6-(erythro-1,2,3-trihydroxypropyl), EC 3.1.3.1
   3 H2O + 7,8-Dihydroneopterin 3'-triphosphate => 3 Phosphate + 3 H+ + Dihydroneopterin  (cytosol)
   Genes: peg.1986

437. Phosphoenolpyruvate:UDP-N-acetyl-D-glucosamine, EC 2.5.1.7
   UDP-N-acetylglucosamine + Phosphoenolpyruvate <=> Phosphate + H+ + UDP-N-acetylglucosamine enolpyruvate  (cytosol)
   Genes: (peg.575) or (peg.491)

438. UDP-N-acetylmuramate:NADP+ oxidoreductase, EC 1.1.1.158, 1.3.1.98
   NADPH + H+ + UDP-N-acetylglucosamine enolpyruvate => NADP + UDP-MurNAc  (cytosol)
   Genes: peg.1688

439. D-arabino-3-Hexulose 6-phosphate formaldehyde-lyase, EC 4.1.2.-
   Formaldehyde + D-Ribulose5-phosphate <=> D-arabino-6-Phospho-hex-3-ulose  (cytosol)
   Genes: peg.635

440. rxn03644, EC 5.-.-.-
   D-arabino-6-Phospho-hex-3-ulose <=> D-fructose-6-phosphate  (cytosol)
   Genes: peg.636

441. anteisopentadecanoyl-lipoteichoic acid synthesis (n=24), linked, glucose substituted, EC 2.4.1.52
   24 UDP-glucose + Anteisopentadecanoyllipoteichoic acid (n=24), linked, unsubstituted <=> 24 UDP + Anteisopentadecanoyllipoteichoic acid (n=24), linked, glucose substituted  (cytosol)
   Genes: (peg.1505) or (peg.630)

442. L-methionine S-oxide transport via ABC system
   H2O [cytosol] + ATP [cytosol] + L-Methionine S-oxide [extracellular] => ADP [cytosol] + Phosphate [cytosol] + H+ [cytosol] + L-Methionine S-oxide [cytosol]
   Genes: (peg.2468 and peg.2469 and peg.2470 and peg.2468 and peg.81 and peg.82) or (peg.81 and peg.82 and peg.83 and peg.2468 and peg.81 and peg.82) or (peg.2468 and peg.2469 and peg.2470 and peg.81 and peg.81 and peg.82) or (peg.81 and peg.82 and peg.83 and peg.81 and peg.81 and peg.82) or (peg.2468 and peg.2469 and peg.2470 and peg.721 and peg.81 and peg.82) or (peg.81 and peg.82 and peg.83 and peg.721 and peg.81 and peg.82) or (peg.2468 and peg.2469 and peg.2470 and peg.2468 and peg.2468 and peg.2469) or (peg.81 and peg.82 and peg.83 and peg.2468 and peg.2468 and peg.2469) or (peg.2468 and peg.2469 and peg.2470 and peg.81 and peg.2468 and peg.2469) or (peg.81 and peg.82 and peg.83 and peg.81 and peg.2468 and peg.2469) or (peg.2468 and peg.2469 and peg.2470 and peg.721 and peg.2468 and peg.2469) or (peg.81 and peg.82 and peg.83 and peg.721 and peg.2468 and peg.2469)